Ascorbate and aldarate metabolism in Escherichia coli E1167
Subsystem of AGORA2 Escherichia coli E1167, a genome-scale metabolic model of Escherichia coli E1167, version 2.01. It holds 8 reactions and 11 genes.

1. 2-Dehydro-3-deoxy-L-arabinonate hydro-lyase, EC 4.2.1.43
   2-Dehydro-3-deoxy-L-pentonate -> 2,5-Dioxopentanoate + H2O  (cytosol)
   Genes: ERBG_RS16850 or WP_000048190.1

2. L-ascorbate 6-phosphate lactonase, EC 3.1.1.-
   L-ascorbate-6-phosphate + H2O -> 3-keto-L-gulonate-6-phosphate + H+  (cytosol)
   Genes: ERBG_RS15700

3. galactarate dehydratase, EC 4.2.1.42
   D-Galactarate -> 5-Dehydro-4-deoxy-D-glucarate + H2O  (cytosol)
   Genes: ERBG_RS20195 or (ERBG_RS16910 or WP_000699439.1 or ERBG_RS16970)

4. 5-dehydro-4-deoxyglucarate aldolase, EC 4.1.2.20
   5-Dehydro-4-deoxy-D-glucarate -> 2-Hydroxy-3-oxopropanoate + Pyruvate  (cytosol)
   Genes: ERBG_RS20205

5. 2-dehydro-3-deoxyglucarate aldolase (EC 4.1.2.20)
   2-Hydroxy-3-oxopropanoate + Pyruvate <-> 2-Dehydro-3-deoxy-D-glucarate  (cytosol)
   Genes: ERBG_RS20205

6. glucarate dehydratase, EC 4.2.1.40
   D-glucarate(2-) -> 5-Dehydro-4-deoxy-D-glucarate + H2O  (cytosol)
   Genes: ERBG_RS21910 or WP_000098271.1

7. D-glucarate hydro-lyase, EC 4.2.1.40
   D-glucarate(2-) -> 2-Dehydro-3-deoxy-D-glucarate + H2O  (cytosol)
   Genes: ERBG_RS21910 or WP_000098271.1

8. L-Gulono-1,4-lactone lactonohydrolase
   L-gulono-1,4-lactone + H2O <-> L-gulonate + H+  (cytosol)
   Genes: WP_000635545.1